Others in Haemophilus parainfluenzae ATCC 33392
Subsystem of AGORA2 Haemophilus parainfluenzae ATCC 33392, a genome-scale metabolic model of Haemophilus parainfluenzae ATCC 33392, version 2.01. It holds 3 reactions and 6 genes.
Reactions are grouped by the subsystem they have in other AGORA2 strains.

reaction | equation | compartment | EC | gene rule | PMID
PRODTHLOX: NADPH protein-disulfide oxidoreductase | NADP+ + Protein dithiol ⇌ H+ + NADPH + Protein disulfide | cytoplasm | - | HMPREF9953_RS00345 | -
TPRDPCOAS: triphosphoribosyl-dephospho-CoA synthase | ATP + Dephospho-CoA + H+ ⇌ Adenine + 2-(5-triphosphoribosyl)-3-dephospho-CoA | cytoplasm | - | HMPREF9953_RS01075 or HMPREF9953_RS07145 or upp [WP_005695610.1] | -
TRDOXOX: Peptide-methionine thioredoxin-disulfide S-oxidoreductase | H2O + Peptide-L-methionine + Oxidized thioredoxin ⇌ Peptide-L-methionine (R)-S-oxide + Reduced thioredoxin | cytoplasm | - | msrAB [WP_005695172.1] or HMPREF9953_RS05635 | -

Genes: HMPREF9953_RS00345, HMPREF9953_RS01075, HMPREF9953_RS07145, upp, msrAB, HMPREF9953_RS05635